One subsystem of Path2Models BMID000000141204, a genome-scale metabolic model of Staphylococcus epidermidis (strain ATCC 35984 / RP62A): 25 reactions and 47 genes.
The model assigns no subsystems; reactions are grouped by the KEGG pathway of their KEGG reaction, so a group may be only a fragment of its pathway. Arrows are two-way because the pipeline did not curate directions.

1. 10-Formyltetrahydrofolate:L-methionyl-tRNA N-formyltransferase, EC 2.1.2.9
   (6S)-5,6,7,8-tetrahydrofolate + N-formylmethionyl-tRNA(fMet) <-> 10-formyltetrahydrofolate(2-) + Met-tRNA(Met)  (intracellular)
   Genes: SERP0782

2. L-Methionine:tRNAMet ligase (AMP-forming), EC 6.1.1.10
   H(+) + diphosphate(3-) + AMP + Met-tRNA(Met) <-> ATP + L-methionine zwitterion + tRNA(Met)  (intracellular)
   Genes: SERP0128 or MetaCyc_GJJB_132_MONOMER

3. L-Cysteine:tRNA(Cys) ligase (AMP-forming), EC 6.1.1.16
   H(+) + ATP + L-cysteine zwitterion + tRNA(Cys) <-> diphosphate(3-) + AMP + L-cysteinyl-tRNA(Cys)  (intracellular)
   Genes: SERP0170 or MetaCyc_GJJB_190_MONOMER

4. L-Isoleucine:tRNA(Ile) ligase (AMP-forming), EC 6.1.1.5
   H(+) + diphosphate(3-) + AMP + L-isoleucyl-tRNA(Ile) <-> L-isoleucine zwitterion + ATP + tRNA(Ile)  (intracellular)
   Genes: SERP0758 or MetaCyc_GJJB_784_MONOMER

5. L-Asparagine:tRNA(Asn) ligase (AMP-forming), EC 6.1.1.22
   H(+) + diphosphate(3-) + AMP + Asn-tRNA(Asn) <-> L-asparagine zwitterion + ATP + tRNA(Asn)  (intracellular)
   Genes: SERP1024 or MetaCyc_GJJB_1051_MONOMER

6. L-Histidine:tRNA(His) ligase (AMP-forming), EC 6.1.1.21
   H(+) + diphosphate(3-) + AMP + L-histidyl-tRNA(His) <-> L-histidine zwitterion + ATP + tRNA(His)  (intracellular)
   Genes: SERP1193 or MetaCyc_GJJB_1220_MONOMER

7. L-Phenylalanine:tRNA(Ala) ligase (AMP-forming), EC 6.1.1.20
   H(+) + diphosphate(3-) + AMP + L-phenylalanyl-tRNA(Phe) <-> ATP + tRNA(Phe) + L-phenylalanine  (intracellular)
   Genes: SERP0721 or SERP0722 or MetaCyc_GJJB_746_MONOMER or MetaCyc_GJJB_747_MONOMER

8. L-Arginine:tRNA(Arg) ligase (AMP-forming), EC 6.1.1.19
   2 H(+) + diphosphate(3-) + AMP + Arg-tRNA(Arg) <-> ATP + L-argininium(1+) + tRNA(Arg)  (intracellular)
   Genes: SERP0262 or MetaCyc_GJJB_282_MONOMER

9. glycine:tRNA(Gly) ligase (AMP-forming), EC 6.1.1.14
   H(+) + diphosphate(3-) + AMP + glycyl-tRNA(Gly) <-> glycine + ATP + tRNA(Gly)  (intracellular)
   Genes: SERP1132 or MetaCyc_GJJB_1159_MONOMER

10. L-Aspartate:tRNA(Asp) ligase (AMP-forming), EC 6.1.1.12, 6.1.1.23
   ATP + L-aspartate(1-) + tRNA(Asp) <-> diphosphate(3-) + AMP + L-aspartyl-tRNA(Asn)  (intracellular)
   Genes: SERP1192 or MetaCyc_GJJB_1219_MONOMER

11. Asp-tRNA(Asn):L-glutamine amido-ligase (ADP-forming), EC 6.3.5.6
   H2O + ATP + L-glutamine zwitterion + L-aspartyl-tRNA(Asn) <-> 2 H(+) + ADP + L-glutamate + Asn-tRNA(Asn) + phosphate  (intracellular)
   Genes: SERP1437 or SERP1438 or SERP1439

12. Glu-tRNA(Gln):L-glutamine amido-ligase(ADP-forming), EC 6.3.5.7
   H2O + ATP + L-glutamine zwitterion + L-glutamyl-tRNA(Glu) <-> 2 H(+) + ADP + L-glutamate + Gln-tRNA(Gln) + phosphate  (intracellular)
   Genes: SERP1437 or SERP1438 or SERP1439 or MetaCyc_GJJB_1501_MONOMER or MetaCyc_GJJB_1502_MONOMER or MetaCyc_GJJB_1503_MONOMER

13. L-Glutamine:tRNA(Gln) ligase (AMP-forming), EC 6.1.1.18
   H(+) + diphosphate(3-) + AMP + Gln-tRNA(Gln) <-> ATP + L-glutamine zwitterion + tRNA(Gln)  (intracellular)

14. L-Glutamate:tRNA(Gln) ligase (AMP-forming), EC 6.1.1.24
   H(+) + ATP + tRNA(Gln) + L-glutamate <-> diphosphate(3-) + AMP + L-glutamyl-tRNA(Glu)  (intracellular)
   Genes: SERP0168 or MetaCyc_GJJB_188_MONOMER

15. L-glutamate:tRNA(Glu) ligase (AMP-forming), EC 6.1.1.17, 6.1.1.24
   ATP + L-glutamate + tRNA(Glu) <-> diphosphate(3-) + AMP + L-glutamyl-tRNA(Glu)  (intracellular)
   Genes: SERP0168 or MetaCyc_GJJB_188_MONOMER

16. L-Serine:tRNA(Ser) ligase (AMP-forming), EC 6.1.1.11
   H(+) + diphosphate(3-) + AMP + L-seryl-tRNA(Ser) <-> ATP + L-serine + tRNA(Ser)  (intracellular)
   Genes: SERP2545 or MetaCyc_GJJB_2625_MONOMER

17. L-serine:tRNASec ligase (AMP-forming), EC 6.1.1.11
   H(+) + ATP + L-serine + tRNA(Sec) <-> diphosphate(3-) + AMP + L-seryl-tRNA(Sec)  (intracellular)
   Genes: SERP2545 or MetaCyc_GJJB_2625_MONOMER

18. L-Valine:tRNAVal ligase (AMP-forming), EC 6.1.1.9
   H(+) + diphosphate(3-) + AMP + L-valyl-tRNA(Val) <-> L-valine zwitterion + ATP + tRNA(Val)  (intracellular)
   Genes: SERP1228 or MetaCyc_GJJB_1255_MONOMER

19. L-Alanine:tRNA(Ala) ligase (AMP-forming), EC 6.1.1.7
   H(+) + diphosphate(3-) + AMP + Ala-tRNA(Ala) <-> ATP + L-alanine zwitterion + tRNA(Ala)  (intracellular)
   Genes: SERP1182 or MetaCyc_GJJB_1209_MONOMER

20. L-Lysine:tRNALys ligase (AMP-forming), EC 6.1.1.6
   H(+) + ATP + L-lysinium(1+) + MNXM95609 <-> diphosphate(3-) + AMP + L-lysyl-tRNA(Lys)  (intracellular)
   Genes: SERP0156 or MetaCyc_GJJB_160_MONOMER

21. L-Leucine:tRNA(Leu) ligase (AMP-forming), EC 6.1.1.4
   H(+) + diphosphate(3-) + AMP + Leu-tRNA(Leu) <-> L-leucine zwitterion + ATP + tRNA(Leu)  (intracellular)
   Genes: SERP1318 or MetaCyc_GJJB_1345_MONOMER

22. L-Threonine:tRNA(Thr) ligase (AMP-forming), EC 6.1.1.3
   H(+) + diphosphate(3-) + AMP + L-threonyl-tRNA(Thr) <-> L-threonine zwitterion + ATP + tRNA(Thr)  (intracellular)
   Genes: SERP1246 or MetaCyc_GJJB_1273_MONOMER

23. L-Tryptophan -tRNA(Trp) ligase (AMP-forming), EC 6.1.1.2
   H(+) + diphosphate(3-) + AMP + L-tryptophyl-tRNA(Trp) <-> ATP + tRNA(Trp) + L-tryptophan zwitterion  (intracellular)
   Genes: SERP0575 or MetaCyc_GJJB_598_MONOMER

24. L-Tyrosine:tRNA(Tyr) ligase (AMP-forming), EC 6.1.1.1
   H(+) + diphosphate(3-) + AMP + L-tyrosyl-tRNA(Tyr) <-> ATP + L-tyrosine zwitterion + tRNA(Tyr)  (intracellular)
   Genes: SERP1293 or MetaCyc_GJJB_1320_MONOMER

25. L-proline:tRNA(Pro) ligase (AMP-forming), EC 6.1.1.15
   H(+) + diphosphate(3-) + AMP + L-prolyl-tRNA(Pro) <-> L-proline + ATP + tRNA(Pro)  (intracellular)
   Genes: SERP0830 or MetaCyc_GJJB_856_MONOMER

Genes: SERP0782, SERP0758, MetaCyc_GJJB_784_MONOMER, SERP1024, MetaCyc_GJJB_1051_MONOMER, SERP1193, MetaCyc_GJJB_1220_MONOMER, SERP0721, SERP0722, MetaCyc_GJJB_746_MONOMER, MetaCyc_GJJB_747_MONOMER, SERP0262, MetaCyc_GJJB_282_MONOMER, SERP0170, MetaCyc_GJJB_190_MONOMER, SERP1132, MetaCyc_GJJB_1159_MONOMER, SERP1192, MetaCyc_GJJB_1219_MONOMER, SERP2545, MetaCyc_GJJB_2625_MONOMER, SERP0128, MetaCyc_GJJB_132_MONOMER, SERP1228, MetaCyc_GJJB_1255_MONOMER, SERP1182, MetaCyc_GJJB_1209_MONOMER, SERP0156, MetaCyc_GJJB_160_MONOMER, SERP1318, MetaCyc_GJJB_1345_MONOMER, SERP1246, MetaCyc_GJJB_1273_MONOMER, SERP0575, MetaCyc_GJJB_598_MONOMER, SERP1293, MetaCyc_GJJB_1320_MONOMER, SERP0830, MetaCyc_GJJB_856_MONOMER, SERP1437, SERP1438, SERP1439, MetaCyc_GJJB_1501_MONOMER, MetaCyc_GJJB_1502_MONOMER, MetaCyc_GJJB_1503_MONOMER, SERP0168, MetaCyc_GJJB_188_MONOMER

Subsystem: Aminoacyl-tRNA biosynthesis